AGORA2 Streptococcus pneumoniae SP9 BS68: Reactions with no subsystem
Organism: Streptococcus pneumoniae SP9 BS68
4 reactions and 5 genes.

- ADP [cytosol] + 4 H+ [extracellular space] + phosphate [cytosol] -> ATP [cytosol] + H2O [cytosol] + 3 H+ [cytosol]. ATP synthase (four protons for one ATP) (EC 3.6.3.14), encoded by CGSSP9BS68_RS15525 and CGSSP9BS68_RS15530 and unknown genes and CGSSP9BS68_RS15520 and unknown genes and CGSSP9BS68_RS15510 and CGSSP9BS68_RS15515.
- H+ + Menaquinol 8 + Trimethylamine N-oxide -> H2O + Menaquinone 8 + trimethylamine in the cytosol. Trimethylamine N-oxide reductase (menaquinol 8) (EC 1.6.6.9), no gene assigned.
- 0.0079397 10-Formyltetrahydrofolate + 0.0079397 2-Demethylmenaquinone 8 + 0.0079397 5-Methyltetrahydrofolate + 0.0079397 acyl carrier protein + 0.0018061 Peptidoglycan polymer (n subunits) + 0.0079397 Adenosylcobalamin + 0.0018061 Anteisoheptadecanoyllipoteichoic acid (n=24), linked, unsubstituted + 0.0018061 Anteisoheptadecanoyllipoteichoic acid (n=24), linked, N-acetyl-D-glucosamine + 0.0018061 Anteisoheptadecanoyllipoteichoic acid (n=24), linked, D-alanine substituted + 0.0018061 Anteisoheptadecanoyllipoteichoic acid (n=24), linked, glucose substituted + 0.26756 L-alanine + 0.0079397 S-Adenosyl-L-methionine + 0.1934 L-arginine + 0.14833 L-asparagine + 0.14833 L-aspartate + 41.2914 ATP + 0.0079397 calcium(2+) + 0.0079397 Chloride + 0.0085871 cardiolipin (tetraoctadecanoyl, n-C18:0) + 0.0085871 cardiolipin (14-methyl-hexadecanoyl, anteiso-C17) + 0.0085871 cardiolipin (15-methyl-hexadecanoyl, iso-C17) + 0.0079397 CoA + 0.0079397 Co2+ + 0.026124 CTP + 0.0079397 Cu2+ + 0.056954 L-cysteine + 0.016233 dATP + 0.010643 dCTP + 0.010643 dGTP + DNA replication + 0.016233 dTTP + 0.0079397 FAD + 0.0079397 Fe2+ + 0.0079397 Fe3+ + 0.261 L-glutamine + 0.261 L-glutamate + 0.40933 Glycine + 0.0018061 glycerol teichoic acid (n=45), linked, unsubstituted + 0.0018061 glycerol teichoic acid (n=45), linked, D-ala substituted + 0.0018061 glycerol teichoic acid (n=45), linked, glucose substituted + 0.0079397 Reduced glutathione + 0.042403 GTP + 41.257 H+ + 0.081948 L-histidine + 0.0018061 Isoheptadecanoyllipoteichoic acid (n=24), linked, unsubstituted + 0.0018061 Isoheptadecanoyllipoteichoic acid (n=24), linked, N-acetyl-D-glucosamine + 0.0018061 Isoheptadecanoyllipoteichoic acid (n=24), linked, D-alanine substituted + 0.0018061 Isoheptadecanoyllipoteichoic acid (n=24), linked, glucose substituted + 0.27043 L-isoleucine + 0.0079397 potassium + 0.34746 L-leucine + 0.3237 L-lysine + 0.1135 L-methionine + 0.0079397 magnesium + 0.0079397 Mn2+ + 0.0079397 Menaquinone 8 + 0.0079397 NAD+ + 0.0079397 NADP+ + 0.0085871 phosphatidylethanolamine (dioctadecanoyl, n-C18:0) + 0.0085871 Phosphatidylethanolamine (14-methyl-hexadecanoyl, anteiso-C17) + 0.0085871 Phosphatidylethanolamine (15-methyl-hexadecanoyl, iso-C17) + 0.0085871 Phosphatidylglycerol (dioctadecanoyl, n-C18:0) + 0.0085871 Phosphatidylglycerol (14-methyl-hexadecanoyl, anteiso-C17) + 0.0085871 Phosphatidylglycerol (15-methyl-hexadecanoyl, iso-C17) + 0.17619 L-phenylalanine + 0.0079397 Protoheme + 0.16103 L-proline + Protein biosynthesis + 0.0079397 Putrescine + 0.0079397 Pyridoxal 5-phosphate + 0.0079397 Ubiquinone-8 + 0.0079397 Riboflavin + RNA transcription + 0.21675 L-serine + 0.0079397 Siroheme + 0.0079397 sulfate + 0.0079397 Spermidine + 0.0018061 Stearoyllipoteichoic acid (n=24), linked, unsubstituted + 0.0018061 Stearoyllipoteichoic acid (n=24), linked, N-acetyl-D-glucosamine + 0.0018061 Stearoyllipoteichoic acid (n=24), linked, D-alanine substituted + 0.0018061 Stearoyllipoteichoic acid (n=24), linked, glucose substituted + 0.0018061 minor teichoic acid (acetylgalactosamine glucose phosphate, n=30) + 0.0079397 5,6,7,8-Tetrahydrofolate + 0.0079397 Thiamine diphosphate + 0.18684 L-threonine + 0.054496 L-tryptophan + 0.11104 L-tyrosine + 0.0018061 Undecaprenyl diphosphate + 0.028225 UTP + 0.30772 L-valine + 0.0079397 Zinc -> 0.0072242 Peptidoglycan polymer (n-1 subunits) + 41.257 ADP + 0.0079397 apoprotein + Produced biomass + 0.0079397 Cobinamide + 0.0079397 5,6-Dimethylbenzimidazole + 45.354 H2O + 41.2491 phosphate + 0.1849 Diphosphate in the cytosol. bio1, no gene assigned.
- 2-Demethylmenaquinol 8 + H+ + Trimethylamine N-oxide -> 2-Demethylmenaquinone 8 + H2O + trimethylamine in the cytosol. Trimethylamine N-oxide reductase (demethylmenaquinol 8) (EC 1.6.6.9), no gene assigned.

Genes: CGSSP9BS68_RS15525, CGSSP9BS68_RS15530, CGSSP9BS68_RS15520, CGSSP9BS68_RS15510, CGSSP9BS68_RS15515